Model Exported from COBRA Toolbox (emilpaulitz/PCM): Water-water cycle (part 10 of 17)
Organism: an organism or community that the file does not name
8 reactions and 67 genes.

(continued) AtCg00070 and AtCg00080 and AtCg00220 and AtCg00270 and AtCg00300 and AtCg00550 and AtCg00560 and AtCg00570 and AtCg00580 and AtCg00690 and AtCg00700) or (ATSah_0_CG10040 and ATSah_0_CG10210 and ATSah_0_CG11090 and ATSah_0_CG11100 and ATSah_0_1G15510 and ATSah_0_1G42560 and ATSah_0_1G60130 and ATSah_0_1G70900 and ATSah_0_2G15380 and ATSah_0_2G30860 and ATSah_0_3G30240 and ATSah_0_3G46130 and ATSah_0_4G29200 and AtCg00070 and AtCg00080 and AtCg00220 and AtCg00270 and AtCg00300 and AtCg00550 and AtCg00560 and AtCg00570 and AtCg00580 and AtCg00690 and AtCg00700) or (ATSah_0_CG10040 and ATSah_0_CG10620 and ATSah_0_CG10880 and ATSah_0_CG10890 and ATSah_0_1G15510 and ATSah_0_1G42560 and ATSah_0_1G60130 and ATSah_0_1G70900 and ATSah_0_2G15380 and ATSah_0_2G30860 and ATSah_0_3G30240 and ATSah_0_3G46130 and ATSah_0_4G29200 and AtCg00070 and AtCg00080 and AtCg00220 and AtCg00270 and AtCg00300 and AtCg00550 and AtCg00560 and AtCg00570 and AtCg00580 and AtCg00690 and AtCg00700) or (ATSah_0_CG10210 and ATSah_0_CG10340 and ATSah_0_CG10890 and ATSah_0_CG10980 and ATSah_0_1G15510 and ATSah_0_1G42560 and ATSah_0_1G60130 and ATSah_0_1G70900 and ATSah_0_2G15380 and ATSah_0_2G30860 and ATSah_0_3G30240 and ATSah_0_3G46130 and ATSah_0_4G29200 and AtCg00070 and AtCg00080 and AtCg00220 and AtCg00270 and AtCg00300 and AtCg00550 and AtCg00560 and AtCg00570 and AtCg00580 and AtCg00690 and AtCg00700) or (ATSah_0_CG10210 and ATSah_0_CG10340 and ATSah_0_CG10880 and ATSah_0_CG10990 and ATSah_0_1G15510 and ATSah_0_1G42560 and ATSah_0_1G60130 and ATSah_0_1G70900 and ATSah_0_2G15380 and ATSah_0_2G30860 and ATSah_0_3G30240 and ATSah_0_3G46130 and ATSah_0_4G29200 and AtCg00070 and AtCg00080 and AtCg00220 and AtCg00270 and AtCg00300 and AtCg00550 and AtCg00560 and AtCg00570 and AtCg00580 and AtCg00690 and AtCg00700) or (ATSah_0_CG10150 and ATSah_0_CG10480 and ATSah_0_CG10880 and ATSah_0_CG10890 and ATSah_0_1G15510 and ATSah_0_1G42560 and ATSah_0_1G60130 and ATSah_0_1G70900 and ATSah_0_2G15380 and ATSah_0_2G30860 and ATSah_0_3G30240 and ATSah_0_3G46130 and ATSah_0_4G29200 and AtCg00070 and AtCg00080 and AtCg00220 and AtCg00270 and AtCg00300 and AtCg00550 and AtCg00560 and AtCg00570 and AtCg00580 and AtCg00690 and AtCg00700) or (ATSah_0_CG10040 and ATSah_0_CG10480 and ATSah_0_CG10890 and ATSah_0_CG10980 and ATSah_0_1G15510 and ATSah_0_1G42560 and ATSah_0_1G60130 and ATSah_0_1G70900 and ATSah_0_2G15380 and ATSah_0_2G30860 and ATSah_0_3G30240 and ATSah_0_3G46130 and ATSah_0_4G29200 and AtCg00070 and AtCg00080 and AtCg00220 and AtCg00270 and AtCg00300 and AtCg00550 and AtCg00560 and AtCg00570 and AtCg00580 and AtCg00690 and AtCg00700) or (ATSah_0_CG10040 and ATSah_0_CG10480 and ATSah_0_CG10880 and ATSah_0_CG10990 and ATSah_0_1G15510 and ATSah_0_1G42560 and ATSah_0_1G60130 and ATSah_0_1G70900 and ATSah_0_2G15380 and ATSah_0_2G30860 and ATSah_0_3G30240 and ATSah_0_3G46130 and ATSah_0_4G29200 and AtCg00070 and AtCg00080 and AtCg00220 and AtCg00270 and AtCg00300 and AtCg00550 and AtCg00560 and AtCg00570 and AtCg00580 and AtCg00690 and AtCg00700) or (ATSah_0_CG10040 and ATSah_0_CG10560 and ATSah_0_CG10880 and ATSah_0_CG10890 and ATSah_0_1G15510 and ATSah_0_1G42560 and ATSah_0_1G60130 and ATSah_0_1G70900 and ATSah_0_2G15380 and ATSah_0_2G30860 and ATSah_0_3G30240 and ATSah_0_3G46130 and ATSah_0_4G29200 and AtCg00070 and AtCg00080 and AtCg00220 and AtCg00270 and AtCg00300 and AtCg00550 and AtCg00560 and AtCg00570 and AtCg00580 and AtCg00690 and AtCg00700) or (ATSah_0_CG10150 and ATSah_0_CG10210 and ATSah_0_CG10890 and ATSah_0_CG11090 and ATSah_0_1G15510 and ATSah_0_1G42560 and ATSah_0_1G60130 and ATSah_0_1G70900 and ATSah_0_2G15380 and ATSah_0_2G30860 and ATSah_0_3G30240 and ATSah_0_3G46130 and ATSah_0_4G29200 and AtCg00070 and AtCg00080 and AtCg00220 and AtCg00270 and AtCg00300 and AtCg00550 and AtCg00560 and AtCg00570 and AtCg00580 and AtCg00690 and AtCg00700) or (ATSah_0_CG10150 and ATSah_0_CG10210 and ATSah_0_CG10880 and ATSah_0_CG11100 and ATSah_0_1G15510 and ATSah_0_1G42560 and ATSah_0_1G60130 and ATSah_0_1G70900 and ATSah_0_2G15380 and ATSah_0_2G30860 and ATSah_0_3G30240 and ATSah_0_3G46130 and ATSah_0_4G29200 and AtCg00070 and AtCg00080 and AtCg00220 and AtCg00270 and AtCg00300 and AtCg00550 and AtCg00560 and AtCg00570 and AtCg00580 and AtCg00690 and AtCg00700) or (ATSah_0_CG10150 and ATSah_0_CG10210 and ATSah_0_CG10980 and ATSah_0_CG10990 and ATSah_0_1G15510 and ATSah_0_1G42560 and ATSah_0_1G60130 and ATSah_0_1G70900 and ATSah_0_2G15380 and ATSah_0_2G30860 and ATSah_0_3G30240 and ATSah_0_3G46130 and ATSah_0_4G29200 and AtCg00070 and AtCg00080 and AtCg00220 and AtCg00270 and AtCg00300 and AtCg00550 and AtCg00560 and AtCg00570 and AtCg00580 and AtCg00690 and AtCg00700) or (ATSah_0_CG10040 and ATSah_0_CG10210 and ATSah_0_CG10990 and ATSah_0_CG11090 and ATSah_0_1G15510 and ATSah_0_1G42560 and ATSah_0_1G60130 and ATSah_0_1G70900 and ATSah_0_2G15380 and ATSah_0_2G30860 and ATSah_0_3G30240 and ATSah_0_3G46130 and ATSah_0_4G29200 and AtCg00070 and AtCg00080 and AtCg00220 and AtCg00270 and AtCg00300 and AtCg00550 and AtCg00560 and AtCg00570 and AtCg00580 and AtCg00690 and AtCg00700) or (ATSah_0_CG10040 and ATSah_0_CG10210 and ATSah_0_CG10980 and ATSah_0_CG11100 and ATSah_0_1G15510 and ATSah_0_1G42560 and ATSah_0_1G60130 and ATSah_0_1G70900 and ATSah_0_2G15380 and ATSah_0_2G30860 and ATSah_0_3G30240 and ATSah_0_3G46130 and ATSah_0_4G29200 and AtCg00070 and AtCg00080 and AtCg00220 and AtCg00270 and AtCg00300 and AtCg00550 and AtCg00560 and AtCg00570 and AtCg00580 and AtCg00690 and AtCg00700) or (ATSah_0_CG10210 and ATSah_0_CG10340 and ATSah_0_CG10880 and ATSah_0_CG10890 and ATSah_0_1G15510 and ATSah_0_1G42560 and ATSah_0_1G60130 and ATSah_0_1G70900 and ATSah_0_2G15380 and ATSah_0_2G30860 and ATSah_0_3G30240 and ATSah_0_3G46130 and ATSah_0_4G29200 and AtCg00070 and AtCg00080 and AtCg00220 and AtCg00270 and AtCg00300 and AtCg00550 and AtCg00560 and AtCg00570 and AtCg00580 and AtCg00690 and AtCg00700) or (ATSah_0_CG10040 and ATSah_0_CG10480 and ATSah_0_CG10880 and ATSah_0_CG10890 and ATSah_0_1G15510 and ATSah_0_1G42560 and ATSah_0_1G60130 and ATSah_0_1G70900 and ATSah_0_2G15380 and ATSah_0_2G30860 and ATSah_0_3G30240 and ATSah_0_3G46130 and ATSah_0_4G29200 and AtCg00070 and AtCg00080 and AtCg00220 and AtCg00270 and AtCg00300 and AtCg00550 and AtCg00560 and AtCg00570 and AtCg00580 and AtCg00690 and AtCg00700) or (ATSah_0_CG10150 and ATSah_0_CG10210 and ATSah_0_CG10890 and ATSah_0_CG10980 and ATSah_0_1G15510 and ATSah_0_1G42560 and ATSah_0_1G60130 and ATSah_0_1G70900 and ATSah_0_2G15380 and ATSah_0_2G30860 and ATSah_0_3G30240 and ATSah_0_3G46130 and ATSah_0_4G29200 and AtCg00070 and AtCg00080 and AtCg00220 and AtCg00270 and AtCg00300 and AtCg00550 and AtCg00560 and AtCg00570 and AtCg00580 and AtCg00690 and AtCg00700) or (ATSah_0_CG10150 and ATSah_0_CG10210 and ATSah_0_CG10880 and ATSah_0_CG10990 and ATSah_0_1G15510 and ATSah_0_1G42560 and ATSah_0_1G60130 and ATSah_0_1G70900 and ATSah_0_2G15380 and ATSah_0_2G30860 and ATSah_0_3G30240 and ATSah_0_3G46130 and ATSah_0_4G29200 and AtCg00070 and AtCg00080 and AtCg00220 and AtCg00270 and AtCg00300 and AtCg00550 and AtCg00560 and AtCg00570 and AtCg00580 and AtCg00690 and AtCg00700) or (ATSah_0_CG10040 and ATSah_0_CG10210 and ATSah_0_CG10890 and ATSah_0_CG11090 and ATSah_0_1G15510 and ATSah_0_1G42560 and ATSah_0_1G60130 and ATSah_0_1G70900 and ATSah_0_2G15380 and ATSah_0_2G30860 and ATSah_0_3G30240 and ATSah_0_3G46130 and ATSah_0_4G29200 and AtCg00070 and AtCg00080 and AtCg00220 and AtCg00270 and AtCg00300 and AtCg00550 and AtCg00560 and AtCg00570 and AtCg00580 and AtCg00690 and AtCg00700) or (ATSah_0_CG10040 and ATSah_0_CG10210 and ATSah_0_CG10880 and ATSah_0_CG11100 and ATSah_0_1G15510 and ATSah_0_1G42560 and ATSah_0_1G60130 and ATSah_0_1G70900 and ATSah_0_2G15380 and ATSah_0_2G30860 and ATSah_0_3G30240 and ATSah_0_3G46130 and ATSah_0_4G29200 and AtCg00070 and AtCg00080 and AtCg00220 and AtCg00270 and AtCg00300 and AtCg00550 and AtCg00560 and AtCg00570 and AtCg00580 and AtCg00690 and AtCg00700) or (ATSah_0_CG10040 and ATSah_0_CG10210 and ATSah_0_CG10980 and ATSah_0_CG10990 and ATSah_0_1G15510 and ATSah_0_1G42560 and ATSah_0_1G60130 and ATSah_0_1G70900 and ATSah_0_2G15380 and ATSah_0_2G30860 and ATSah_0_3G30240 and ATSah_0_3G46130 and ATSah_0_4G29200 and AtCg00070 and AtCg00080 and AtCg00220 and AtCg00270 and AtCg00300 and AtCg00550 and AtCg00560 and AtCg00570 and AtCg00580 and AtCg00690 and AtCg00700) or (ATSah_0_CG10150 and ATSah_0_CG10210 and ATSah_0_CG10880 and ATSah_0_CG10890 and ATSah_0_1G15510 and ATSah_0_1G42560 and ATSah_0_1G60130 and ATSah_0_1G70900 and ATSah_0_2G15380 and ATSah_0_2G30860 and ATSah_0_3G30240 and ATSah_0_3G46130 and ATSah_0_4G29200 and AtCg00070 and AtCg00080 and AtCg00220 and AtCg00270 and AtCg00300 and AtCg00550 and AtCg00560 and AtCg00570 and AtCg00580 and AtCg00690 and AtCg00700) or (ATSah_0_CG10040 and ATSah_0_CG10210 and ATSah_0_CG10890 and ATSah_0_CG10980 and ATSah_0_1G15510 and ATSah_0_1G42560 and ATSah_0_1G60130 and ATSah_0_1G70900 and ATSah_0_2G15380 and ATSah_0_2G30860 and ATSah_0_3G30240 and ATSah_0_3G46130 and ATSah_0_4G29200 and AtCg00070 and AtCg00080 and AtCg00220 and AtCg00270 and AtCg00300 and AtCg00550 and AtCg00560 and AtCg00570 and AtCg00580 and AtCg00690 and AtCg00700) or (ATSah_0_CG10040 and ATSah_0_CG10210 and ATSah_0_CG10880 and ATSah_0_CG10990 and ATSah_0_1G15510 and ATSah_0_1G42560 and ATSah_0_1G60130 and ATSah_0_1G70900 and ATSah_0_2G15380 and ATSah_0_2G30860 and ATSah_0_3G30240 and ATSah_0_3G46130 and ATSah_0_4G29200 and AtCg00070 and AtCg00080 and AtCg00220 and AtCg00270 and AtCg00300 and AtCg00550 and AtCg00560 and AtCg00570 and AtCg00580 and AtCg00690 and AtCg00700) or (ATSah_0_CG10040 and ATSah_0_CG10210 and ATSah_0_CG10880 and ATSah_0_CG10890 and ATSah_0_1G15510 and ATSah_0_1G42560 and ATSah_0_1G60130 and ATSah_0_1G70900 and ATSah_0_2G15380 and ATSah_0_2G30860 and ATSah_0_3G30240 and ATSah_0_3G46130 and ATSah_0_4G29200 and AtCg00070 and AtCg00080 and AtCg00220 and AtCg00270 and AtCg00300 and AtCg00550 and AtCg00560 and AtCg00570 and AtCg00580 and AtCg00690 and AtCg00700) or (ATSah_0_CG10660 and ATSah_0_CG11090 and ATSah_0_CG11100 and ATSah_0_CG11620 and ATSah_0_1G15510 and ATSah_0_1G42560 and ATSah_0_1G60130 and ATSah_0_1G70900 and ATSah_0_2G15380 and ATSah_0_2G30860 and ATSah_0_3G30240 and ATSah_0_3G46130 and ATSah_0_4G14820 and AtCg00070 and AtCg00080 and AtCg00220 and AtCg00270 and AtCg00300 and AtCg00550 and AtCg00560 and AtCg00570 and AtCg00580 and AtCg00690 and AtCg00700) or (ATSah_0_CG10620 and ATSah_0_CG11090 and ATSah_0_CG11100 and ATSah_0_CG11620 and ATSah_0_1G15510 and ATSah_0_1G42560 and ATSah_0_1G60130 and ATSah_0_1G70900 and ATSah_0_2G15380 and ATSah_0_2G30860 and ATSah_0_3G30240 and ATSah_0_3G46130 and ATSah_0_4G14820 and AtCg00070 and AtCg00080 and AtCg00220 and AtCg00270 and AtCg00300 and AtCg00550 and AtCg00560 and AtCg00570 and AtCg00580 and AtCg00690 and AtCg00700) or (ATSah_0_CG10560 and ATSah_0_CG11090 and ATSah_0_CG11100 and ATSah_0_CG11620 and ATSah_0_1G15510 and ATSah_0_1G42560 and ATSah_0_1G60130 and ATSah_0_1G70900 and ATSah_0_2G15380 and ATSah_0_2G30860 and ATSah_0_3G30240 and ATSah_0_3G46130 and ATSah_0_4G14820 and AtCg00070 and AtCg00080 and AtCg00220 and AtCg00270 and AtCg00300 and AtCg00550 and AtCg00560 and AtCg00570 and AtCg00580 and AtCg00690 and AtCg00700) or (ATSah_0_CG10660 and ATSah_0_CG10990 and ATSah_0_CG11090 and ATSah_0_CG11620 and ATSah_0_1G15510 and ATSah_0_1G42560 and ATSah_0_1G60130 and ATSah_0_1G70900 and ATSah_0_2G15380 and ATSah_0_2G30860 and ATSah_0_3G30240 and ATSah_0_3G46130 and ATSah_0_4G14820 and AtCg00070 and AtCg00080 and AtCg00220 and AtCg00270 and AtCg00300 and AtCg00550 and AtCg00560 and AtCg00570 and AtCg00580 and AtCg00690 and AtCg00700) or (ATSah_0_CG10660 and ATSah_0_CG10980 and ATSah_0_CG11100 and ATSah_0_CG11620 and ATSah_0_1G15510 and ATSah_0_1G42560 and ATSah_0_1G60130 and ATSah_0_1G70900 and ATSah_0_2G15380 and ATSah_0_2G30860 and ATSah_0_3G30240 and ATSah_0_3G46130 and ATSah_0_4G14820 and AtCg00070 and AtCg00080 and AtCg00220 and AtCg00270 and AtCg00300 and AtCg00550 and AtCg00560 and AtCg00570 and AtCg00580 and AtCg00690 and AtCg00700) or (ATSah_0_CG10620 and ATSah_0_CG10990 and ATSah_0_CG11090 and ATSah_0_CG11620 and ATSah_0_1G15510 and ATSah_0_1G42560 and ATSah_0_1G60130 and ATSah_0_1G70900 and ATSah_0_2G15380 and ATSah_0_2G30860 and ATSah_0_3G30240 and ATSah_0_3G46130 and ATSah_0_4G14820 and AtCg00070 and AtCg00080 and AtCg00220 and AtCg00270 and AtCg00300 and AtCg00550 and AtCg00560 and AtCg00570 and AtCg00580 and AtCg00690 and AtCg00700) or (ATSah_0_CG10620 and ATSah_0_CG10980 and ATSah_0_CG11100 and ATSah_0_CG11620 and ATSah_0_1G15510 and ATSah_0_1G42560 and ATSah_0_1G60130 and ATSah_0_1G70900 and ATSah_0_2G15380 and ATSah_0_2G30860 and ATSah_0_3G30240 and ATSah_0_3G46130 and ATSah_0_4G14820 and AtCg00070 and AtCg00080 and AtCg00220 and AtCg00270 and AtCg00300 and AtCg00550 and AtCg00560 and AtCg00570 and AtCg00580 and AtCg00690 and AtCg00700) or (ATSah_0_CG10480 and ATSah_0_CG11090 and ATSah_0_CG11100 and ATSah_0_CG11620 and ATSah_0_1G15510 and ATSah_0_1G42560 and ATSah_0_1G60130 and ATSah_0_1G70900 and ATSah_0_2G15380 and ATSah_0_2G30860 and ATSah_0_3G30240 and ATSah_0_3G46130 and ATSah_0_4G14820 and AtCg00070 and AtCg00080 and AtCg00220 and AtCg00270 and AtCg00300 and AtCg00550 and AtCg00560 and AtCg00570 and AtCg00580 and AtCg00690 and AtCg00700) or (ATSah_0_CG10660 and ATSah_0_CG11090 and ATSah_0_CG11100 and ATSah_0_CG11420 and ATSah_0_1G15510 and ATSah_0_1G42560 and ATSah_0_1G60130 and ATSah_0_1G70900 and ATSah_0_2G15380 and ATSah_0_2G30860 and ATSah_0_3G30240 and ATSah_0_3G46130 and ATSah_0_4G14820 and AtCg00070 and AtCg00080 and AtCg00220 and AtCg00270 and AtCg00300 and AtCg00550 and AtCg00560 and AtCg00570 and AtCg00580 and AtCg00690 and AtCg00700) or (ATSah_0_CG10660 and ATSah_0_CG10890 and ATSah_0_CG11090 and ATSah_0_CG11620 and ATSah_0_1G15510 and ATSah_0_1G42560 and ATSah_0_1G60130 and ATSah_0_1G70900 and ATSah_0_2G15380 and ATSah_0_2G30860 and ATSah_0_3G30240 and ATSah_0_3G46130 and ATSah_0_4G14820 and AtCg00070 and AtCg00080 and AtCg00220 and AtCg00270 and AtCg00300 and AtCg00550 and AtCg00560 and AtCg00570 and AtCg00580 and AtCg00690 and AtCg00700) or (ATSah_0_CG10660 and ATSah_0_CG10880 and ATSah_0_CG11100 and ATSah_0_CG11620 and ATSah_0_1G15510 and ATSah_0_1G42560 and ATSah_0_1G60130 and ATSah_0_1G70900 and ATSah_0_2G15380 and ATSah_0_2G30860 and ATSah_0_3G30240 and ATSah_0_3G46130 and ATSah_0_4G14820 and AtCg00070 and AtCg00080 and AtCg00220 and AtCg00270 and AtCg00300 and AtCg00550 and AtCg00560 and AtCg00570 and AtCg00580 and AtCg00690 and AtCg00700) or (ATSah_0_CG10560 and ATSah_0_CG10990 and ATSah_0_CG11090 and ATSah_0_CG11620 and ATSah_0_1G15510 and ATSah_0_1G42560 and ATSah_0_1G60130 and ATSah_0_1G70900 and ATSah_0_2G15380 and ATSah_0_2G30860 and ATSah_0_3G30240 and ATSah_0_3G46130 and ATSah_0_4G14820 and AtCg00070 and AtCg00080 and AtCg00220 and AtCg00270 and AtCg00300 and AtCg00550 and AtCg00560 and AtCg00570 and AtCg00580 and AtCg00690 and AtCg00700) or (ATSah_0_CG10560 and ATSah_0_CG10980 and ATSah_0_CG11100 and ATSah_0_CG11620 and ATSah_0_1G15510 and ATSah_0_1G42560 and ATSah_0_1G60130 and ATSah_0_1G70900 and ATSah_0_2G15380 and ATSah_0_2G30860 and ATSah_0_3G30240 and ATSah_0_3G46130 and ATSah_0_4G14820 and AtCg00070 and AtCg00080 and AtCg00220 and AtCg00270 and AtCg00300 and AtCg00550 and AtCg00560 and AtCg00570 and AtCg00580 and AtCg00690 and AtCg00700) or (ATSah_0_CG10660 and ATSah_0_CG10980 and ATSah_0_CG10990 and ATSah_0_CG11620 and ATSah_0_1G15510 and ATSah_0_1G42560 and ATSah_0_1G60130 and ATSah_0_1G70900 and ATSah_0_2G15380 and ATSah_0_2G30860 and ATSah_0_3G30240 and ATSah_0_3G46130 and ATSah_0_4G14820 and AtCg00070 and AtCg00080 and AtCg00220 and AtCg00270 and AtCg00300 and AtCg00550 and AtCg00560 and AtCg00570 and AtCg00580 and AtCg00690 and AtCg00700) or (ATSah_0_CG10620 and ATSah_0_CG11090 and ATSah_0_CG11100 and ATSah_0_CG11420 and ATSah_0_1G15510 and ATSah_0_1G42560 and ATSah_0_1G60130 and ATSah_0_1G70900 and ATSah_0_2G15380 and ATSah_0_2G30860 and ATSah_0_3G30240 and ATSah_0_3G46130 and ATSah_0_4G14820 and AtCg00070 and AtCg00080 and AtCg00220 and AtCg00270 and AtCg00300 and AtCg00550 and AtCg00560 and AtCg00570 and AtCg00580 and AtCg00690 and AtCg00700) or (ATSah_0_CG10620 and ATSah_0_CG10890 and ATSah_0_CG11090 and ATSah_0_CG11620 and ATSah_0_1G15510 and ATSah_0_1G42560 and ATSah_0_1G60130 and ATSah_0_1G70900 and ATSah_0_2G15380 and ATSah_0_2G30860 and ATSah_0_3G30240 and ATSah_0_3G46130 and ATSah_0_4G14820 and AtCg00070 and AtCg00080 and AtCg00220 and AtCg00270 and AtCg00300 and AtCg00550 and AtCg00560 and AtCg00570 and AtCg00580 and AtCg00690 and AtCg00700) or (ATSah_0_CG10620 and ATSah_0_CG10880 and ATSah_0_CG11100 and ATSah_0_CG11620 and ATSah_0_1G15510 and ATSah_0_1G42560 and ATSah_0_1G60130 and ATSah_0_1G70900 and ATSah_0_2G15380 and ATSah_0_2G30860 and ATSah_0_3G30240 and ATSah_0_3G46130 and ATSah_0_4G14820 and AtCg00070 and AtCg00080 and AtCg00220 and AtCg00270 and AtCg00300 and AtCg00550 and AtCg00560 and AtCg00570 and AtCg00580 and AtCg00690 and AtCg00700) or (ATSah_0_CG10620 and ATSah_0_CG10980 and ATSah_0_CG10990 and ATSah_0_CG11620 and ATSah_0_1G15510 and ATSah_0_1G42560 and ATSah_0_1G60130 and ATSah_0_1G70900 and ATSah_0_2G15380 and ATSah_0_2G30860 and ATSah_0_3G30240 and ATSah_0_3G46130 and ATSah_0_4G14820 and AtCg00070 and AtCg00080 and AtCg00220 and AtCg00270 and AtCg00300 and AtCg00550 and AtCg00560 and AtCg00570 and AtCg00580 and AtCg00690 and AtCg00700) or (ATSah_0_CG10480 and ATSah_0_CG10990 and ATSah_0_CG11090 and ATSah_0_CG11620 and ATSah_0_1G15510 and ATSah_0_1G42560 and ATSah_0_1G60130 and ATSah_0_1G70900 and ATSah_0_2G15380 and ATSah_0_2G30860 and ATSah_0_3G30240 and ATSah_0_3G46130 and ATSah_0_4G14820 and AtCg00070 and AtCg00080 and AtCg00220 and AtCg00270 and AtCg00300 and AtCg00550 and AtCg00560 and AtCg00570 and AtCg00580 and AtCg00690 and AtCg00700) or (ATSah_0_CG10480 and ATSah_0_CG10980 and ATSah_0_CG11100 and ATSah_0_CG11620 and ATSah_0_1G15510 and ATSah_0_1G42560 and ATSah_0_1G60130 and ATSah_0_1G70900 and ATSah_0_2G15380 and ATSah_0_2G30860 and ATSah_0_3G30240 and ATSah_0_3G46130 and ATSah_0_4G14820 and AtCg00070 and AtCg00080 and AtCg00220 and AtCg00270 and AtCg00300 and AtCg00550 and AtCg00560 and AtCg00570 and AtCg00580 and AtCg00690 and AtCg00700) or (ATSah_0_CG10560 and ATSah_0_CG11090 and ATSah_0_CG11100 and ATSah_0_CG11420 and ATSah_0_1G15510 and ATSah_0_1G42560 and ATSah_0_1G60130 and ATSah_0_1G70900 and ATSah_0_2G15380 and ATSah_0_2G30860 and ATSah_0_3G30240 and ATSah_0_3G46130 and ATSah_0_4G14820 and AtCg00070 and AtCg00080 and AtCg00220 and AtCg00270 and AtCg00300 and AtCg00550 and AtCg00560 and AtCg00570 and AtCg00580 and AtCg00690 and AtCg00700) or (ATSah_0_CG10660 and ATSah_0_CG10990 and ATSah_0_CG11090 and ATSah_0_CG11420 and ATSah_0_1G15510 and ATSah_0_1G42560 and ATSah_0_1G60130 and ATSah_0_1G70900 and ATSah_0_2G15380 and ATSah_0_2G30860 and ATSah_0_3G30240 and ATSah_0_3G46130 and ATSah_0_4G14820 and AtCg00070 and AtCg00080 and AtCg00220 and AtCg00270 and AtCg00300 and AtCg00550 and AtCg00560 and AtCg00570 and AtCg00580 and AtCg00690 and AtCg00700) or (ATSah_0_CG10660 and ATSah_0_CG10980 and ATSah_0_CG11100 and ATSah_0_CG11420 and ATSah_0_1G15510 and ATSah_0_1G42560 and ATSah_0_1G60130 and ATSah_0_1G70900 and ATSah_0_2G15380 and ATSah_0_2G30860 and ATSah_0_3G30240 and ATSah_0_3G46130 and ATSah_0_4G14820 and AtCg00070 and AtCg00080 and AtCg00220 and AtCg00270 and AtCg00300 and AtCg00550 and AtCg00560 and AtCg00570 and AtCg00580 and AtCg00690 and AtCg00700) or (ATSah_0_CG10560 and ATSah_0_CG10890 and ATSah_0_CG11090 and ATSah_0_CG11620 and ATSah_0_1G15510 and ATSah_0_1G42560 and ATSah_0_1G60130 and ATSah_0_1G70900 and ATSah_0_2G15380 and ATSah_0_2G30860 and ATSah_0_3G30240 and ATSah_0_3G46130 and ATSah_0_4G14820 and AtCg00070 and AtCg00080 and AtCg00220 and AtCg00270 and AtCg00300 and AtCg00550 and AtCg00560 and AtCg00570 and AtCg00580 and AtCg00690 and AtCg00700) or (ATSah_0_CG10560 and ATSah_0_CG10880 and ATSah_0_CG11100 and ATSah_0_CG11620 and ATSah_0_1G15510 and ATSah_0_1G42560 and ATSah_0_1G60130 and ATSah_0_1G70900 and ATSah_0_2G15380 and ATSah_0_2G30860 and ATSah_0_3G30240 and ATSah_0_3G46130 and ATSah_0_4G14820 and AtCg00070 and AtCg00080 and AtCg00220 and AtCg00270 and AtCg00300 and AtCg00550 and AtCg00560 and AtCg00570 and AtCg00580 and AtCg00690 and AtCg00700) or (ATSah_0_CG10660 and ATSah_0_CG10890 and ATSah_0_CG10980 and ATSah_0_CG11620 and ATSah_0_1G15510 and ATSah_0_1G42560 and ATSah_0_1G60130 and ATSah_0_1G70900 and ATSah_0_2G15380 and ATSah_0_2G30860 and ATSah_0_3G30240 and ATSah_0_3G46130 and ATSah_0_4G14820 and AtCg00070 and AtCg00080 and AtCg00220 and AtCg00270 and AtCg00300 and AtCg00550 and AtCg00560 and AtCg00570 and AtCg00580 and AtCg00690 and AtCg00700) or (ATSah_0_CG10660 and ATSah_0_CG10880 and ATSah_0_CG10990 and ATSah_0_CG11620 and ATSah_0_1G15510 and ATSah_0_1G42560 and ATSah_0_1G60130 and ATSah_0_1G70900 and ATSah_0_2G15380 and ATSah_0_2G30860 and ATSah_0_3G30240 and ATSah_0_3G46130 and ATSah_0_4G14820 and AtCg00070 and AtCg00080 and AtCg00220 and AtCg00270 and AtCg00300 and AtCg00550 and AtCg00560 and AtCg00570 and AtCg00580 and AtCg00690 and AtCg00700) or (ATSah_0_CG10560 and ATSah_0_CG10980 and ATSah_0_CG10990 and ATSah_0_CG11620 and ATSah_0_1G15510 and ATSah_0_1G42560 and ATSah_0_1G60130 and ATSah_0_1G70900 and ATSah_0_2G15380 and ATSah_0_2G30860 and ATSah_0_3G30240 and ATSah_0_3G46130 and ATSah_0_4G14820 and AtCg00070 and AtCg00080 and AtCg00220 and AtCg00270 and AtCg00300 and AtCg00550 and AtCg00560 and AtCg00570 and AtCg00580 and AtCg00690 and AtCg00700) or (ATSah_0_CG10620 and ATSah_0_CG10990 and ATSah_0_CG11090 and ATSah_0_CG11420 and ATSah_0_1G15510 and ATSah_0_1G42560 and ATSah_0_1G60130 and ATSah_0_1G70900 and ATSah_0_2G15380 and ATSah_0_2G30860 and ATSah_0_3G30240 and ATSah_0_3G46130 and ATSah_0_4G14820 and AtCg00070 and AtCg00080 and AtCg00220 and AtCg00270 and AtCg00300 and AtCg00550 and AtCg00560 and AtCg00570 and AtCg00580 and AtCg00690 and AtCg00700) or (ATSah_0_CG10620 and ATSah_0_CG10980 and ATSah_0_CG11100 and ATSah_0_CG11420 and ATSah_0_1G15510 and ATSah_0_1G42560 and ATSah_0_1G60130 and ATSah_0_1G70900 and ATSah_0_2G15380 and ATSah_0_2G30860 and ATSah_0_3G30240 and ATSah_0_3G46130 and ATSah_0_4G14820 and AtCg00070 and AtCg00080 and AtCg00220 and AtCg00270 and AtCg00300 and AtCg00550 and AtCg00560 and AtCg00570 and AtCg00580 and AtCg00690 and AtCg00700) or (ATSah_0_CG10620 and ATSah_0_CG10890 and ATSah_0_CG10980 and ATSah_0_CG11620 and ATSah_0_1G15510 and ATSah_0_1G42560 and ATSah_0_1G60130 and ATSah_0_1G70900 and ATSah_0_2G15380 and ATSah_0_2G30860 and ATSah_0_3G30240 and ATSah_0_3G46130 and ATSah_0_4G14820 and AtCg00070 and AtCg00080 and AtCg00220 and AtCg00270 and AtCg00300 and AtCg00550 and AtCg00560 and AtCg00570 and AtCg00580 and AtCg00690 and AtCg00700) or (ATSah_0_CG10620 and ATSah_0_CG10880 and ATSah_0_CG10990 and ATSah_0_CG11620 and ATSah_0_1G15510 and ATSah_0_1G42560 and ATSah_0_1G60130 and ATSah_0_1G70900 and ATSah_0_2G15380 and ATSah_0_2G30860 and ATSah_0_3G30240 and ATSah_0_3G46130 and ATSah_0_4G14820 and AtCg00070 and AtCg00080 and AtCg00220 and AtCg00270 and AtCg00300 and AtCg00550 and AtCg00560 and AtCg00570 and AtCg00580 and AtCg00690 and AtCg00700) or (ATSah_0_CG10480 and ATSah_0_CG11090 and ATSah_0_CG11100 and ATSah_0_CG11420 and ATSah_0_1G15510 and ATSah_0_1G42560 and ATSah_0_1G60130 and ATSah_0_1G70900 and ATSah_0_2G15380 and ATSah_0_2G30860 and ATSah_0_3G30240 and ATSah_0_3G46130 and ATSah_0_4G14820 and AtCg00070 and AtCg00080 and AtCg00220 and AtCg00270 and AtCg00300 and AtCg00550 and AtCg00560 and AtCg00570 and AtCg00580 and AtCg00690 and AtCg00700) or (ATSah_0_CG10480 and ATSah_0_CG10890 and ATSah_0_CG11090 and ATSah_0_CG11620 and ATSah_0_1G15510 and ATSah_0_1G42560 and ATSah_0_1G60130 and ATSah_0_1G70900 and ATSah_0_2G15380 and ATSah_0_2G30860 and ATSah_0_3G30240 and ATSah_0_3G46130 and ATSah_0_4G14820 and AtCg00070 and AtCg00080 and AtCg00220 and AtCg00270 and AtCg00300 and AtCg00550 and AtCg00560 and AtCg00570 and AtCg00580 and AtCg00690 and AtCg00700) or (ATSah_0_CG10480 and ATSah_0_CG10880 and ATSah_0_CG11100 and ATSah_0_CG11620 and ATSah_0_1G15510 and ATSah_0_1G42560 and ATSah_0_1G60130 and ATSah_0_1G70900 and ATSah_0_2G15380 and ATSah_0_2G30860 and ATSah_0_3G30240 and ATSah_0_3G46130 and ATSah_0_4G14820 and AtCg00070 and AtCg00080 and AtCg00220 and AtCg00270 and AtCg00300 and AtCg00550 and AtCg00560 and AtCg00570 and AtCg00580 and AtCg00690 and AtCg00700) or (ATSah_0_CG10480 and ATSah_0_CG10980 and ATSah_0_CG10990 and ATSah_0_CG11620 and ATSah_0_1G15510 and ATSah_0_1G42560 and ATSah_0_1G60130 and ATSah_0_1G70900 and ATSah_0_2G15380 and ATSah_0_2G30860 and ATSah_0_3G30240 and ATSah_0_3G46130 and ATSah_0_4G14820 and AtCg00070 and AtCg00080 and AtCg00220 and AtCg00270 and AtCg00300 and AtCg00550 and AtCg00560 and AtCg00570 and AtCg00580 and AtCg00690 and AtCg00700) or (ATSah_0_CG10660 and ATSah_0_CG10890 and ATSah_0_CG11090 and ATSah_0_CG11420 and ATSah_0_1G15510 and ATSah_0_1G42560 and ATSah_0_1G60130 and ATSah_0_1G70900 and ATSah_0_2G15380 and ATSah_0_2G30860 and ATSah_0_3G30240 and ATSah_0_3G46130 and ATSah_0_4G14820 and AtCg00070 and AtCg00080 and AtCg00220 and AtCg00270 and AtCg00300 and AtCg00550 and AtCg00560 and AtCg00570 and AtCg00580 and AtCg00690 and AtCg00700) or (ATSah_0_CG10660 and ATSah_0_CG10880 and ATSah_0_CG11100 and ATSah_0_CG11420 and ATSah_0_1G15510 and ATSah_0_1G42560 and ATSah_0_1G60130 and ATSah_0_1G70900 and ATSah_0_2G15380 and ATSah_0_2G30860 and ATSah_0_3G30240 and ATSah_0_3G46130 and ATSah_0_4G14820 and AtCg00070 and AtCg00080 and AtCg00220 and AtCg00270 and AtCg00300 and AtCg00550 and AtCg00560 and AtCg00570 and AtCg00580 and AtCg00690 and AtCg00700) or (ATSah_0_CG10560 and ATSah_0_CG10990 and ATSah_0_CG11090 and ATSah_0_CG11420 and ATSah_0_1G15510 and ATSah_0_1G42560 and ATSah_0_1G60130 and ATSah_0_1G70900 and ATSah_0_2G15380 and ATSah_0_2G30860 and ATSah_0_3G30240 and ATSah_0_3G46130 and ATSah_0_4G14820 and AtCg00070 and AtCg00080 and AtCg00220 and AtCg00270 and AtCg00300 and AtCg00550 and AtCg00560 and AtCg00570 and AtCg00580 and AtCg00690 and AtCg00700) or (ATSah_0_CG10560 and ATSah_0_CG10980 and ATSah_0_CG11100 and ATSah_0_CG11420 and ATSah_0_1G15510 and ATSah_0_1G42560 and ATSah_0_1G60130 and ATSah_0_1G70900 and ATSah_0_2G15380 and ATSah_0_2G30860 and ATSah_0_3G30240 and ATSah_0_3G46130 and ATSah_0_4G14820 and AtCg00070 and AtCg00080 and AtCg00220 and AtCg00270 and AtCg00300 and AtCg00550 and AtCg00560 and AtCg00570 and AtCg00580 and AtCg00690 and AtCg00700) or (ATSah_0_CG10660 and ATSah_0_CG10980 and ATSah_0_CG10990 and ATSah_0_CG11420 and ATSah_0_1G15510 and ATSah_0_1G42560 and ATSah_0_1G60130 and ATSah_0_1G70900 and ATSah_0_2G15380 and ATSah_0_2G30860 and ATSah_0_3G30240 and ATSah_0_3G46130 and ATSah_0_4G14820 and AtCg00070 and AtCg00080 and AtCg00220 and AtCg00270 and AtCg00300 and AtCg00550 and AtCg00560 and AtCg00570 and AtCg00580 and AtCg00690 and AtCg00700) or (ATSah_0_CG10660 and ATSah_0_CG10880 and ATSah_0_CG10890 and ATSah_0_CG11620 and ATSah_0_1G15510 and ATSah_0_1G42560 and ATSah_0_1G60130 and ATSah_0_1G70900 and ATSah_0_2G15380 and ATSah_0_2G30860 and ATSah_0_3G30240 and ATSah_0_3G46130 and ATSah_0_4G14820 and AtCg00070 and AtCg00080 and AtCg00220 and AtCg00270 and AtCg00300 and AtCg00550 and AtCg00560 and AtCg00570 and AtCg00580 and AtCg00690 and AtCg00700) or (ATSah_0_CG10560 and ATSah_0_CG10890 and ATSah_0_CG10980 and ATSah_0_CG11620 and ATSah_0_1G15510 and ATSah_0_1G42560 and ATSah_0_1G60130 and ATSah_0_1G70900 and ATSah_0_2G15380 and ATSah_0_2G30860 and ATSah_0_3G30240 and ATSah_0_3G46130 and ATSah_0_4G14820 and AtCg00070 and AtCg00080 and AtCg00220 and AtCg00270 and AtCg00300 and AtCg00550 and AtCg00560 and AtCg00570 and AtCg00580 and AtCg00690 and AtCg00700) or (ATSah_0_CG10560 and ATSah_0_CG10880 and ATSah_0_CG10990 and ATSah_0_CG11620 and ATSah_0_1G15510 and ATSah_0_1G42560 and ATSah_0_1G60130 and ATSah_0_1G70900 and ATSah_0_2G15380 and ATSah_0_2G30860 and ATSah_0_3G30240 and ATSah_0_3G46130 and ATSah_0_4G14820 and AtCg00070 and AtCg00080 and AtCg00220 and AtCg00270 and AtCg00300 and AtCg00550 and AtCg00560 and AtCg00570 and AtCg00580 and AtCg00690 and AtCg00700) or (ATSah_0_CG10620 and ATSah_0_CG10890 and ATSah_0_CG11090 and ATSah_0_CG11420 and ATSah_0_1G15510 and ATSah_0_1G42560 and ATSah_0_1G60130 and ATSah_0_1G70900 and ATSah_0_2G15380 and ATSah_0_2G30860 and ATSah_0_3G30240 and ATSah_0_3G46130 and ATSah_0_4G14820 and AtCg00070 and AtCg00080 and AtCg00220 and AtCg00270 and AtCg00300 and AtCg00550 and AtCg00560 and AtCg00570 and AtCg00580 and AtCg00690 and AtCg00700) or (ATSah_0_CG10620 and ATSah_0_CG10880 and ATSah_0_CG11100 and ATSah_0_CG11420 and ATSah_0_1G15510 and ATSah_0_1G42560 and ATSah_0_1G60130 and ATSah_0_1G70900 and ATSah_0_2G15380 and ATSah_0_2G30860 and ATSah_0_3G30240 and ATSah_0_3G46130 and ATSah_0_4G14820 and AtCg00070 and AtCg00080 and AtCg00220 and AtCg00270 and AtCg00300 and AtCg00550 and AtCg00560 and AtCg00570 and AtCg00580 and AtCg00690 and AtCg00700) or (ATSah_0_CG10210 and ATSah_0_CG11090 and ATSah_0_CG11100 and ATSah_0_CG11620 and ATSah_0_1G15510 and ATSah_0_1G42560 and ATSah_0_1G60130 and ATSah_0_1G70900 and ATSah_0_2G15380 and ATSah_0_2G30860 and ATSah_0_3G30240 and ATSah_0_3G46130 and ATSah_0_4G14820 and AtCg00070 and AtCg00080 and AtCg00220 and AtCg00270 and AtCg00300 and AtCg00550 and AtCg00560 and AtCg00570 and AtCg00580 and AtCg00690 and AtCg00700) or (ATSah_0_CG10620 and ATSah_0_CG10980 and ATSah_0_CG10990 and ATSah_0_CG11420 and ATSah_0_1G15510 and ATSah_0_1G42560 and ATSah_0_1G60130 and ATSah_0_1G70900 and ATSah_0_2G15380 and ATSah_0_2G30860 and ATSah_0_3G30240 and ATSah_0_3G46130 and ATSah_0_4G14820 and AtCg00070 and AtCg00080 and AtCg00220 and AtCg00270 and AtCg00300 and AtCg00550 and AtCg00560 and AtCg00570